SR_BR_Cellulose (itsamit/BovineGut): Taurine and hypotaurine metabolism
Organism: an organism or community that the file does not name
5 reactions and 6 genes.
The model file names no subsystems; reactions are grouped by the subsystem or pathway that their identifiers have in BiGG, VMH, KEGG or MetaCyc, so a group may be only a fragment of its pathway.

- L-Cysteate + H+ <=> CO2 + Taurine in the c0sr. 3 Sulfo L alanine carboxy lyase taurine forming (EC 4.1.1.-, 4.1.1.15, 4.1.1.29), encoded by fig|6666666.1104745.peg.694 or fig|6666666.1104745.peg.1553.
- 2-Oxoglutarate + Taurine <=> Sulfoacetaldehyde + L-Glutamate in the c0sr. Taurine:2-oxoglutarate aminotransferase (EC 2.6.1.55), encoded by fig|6666666.1104745.peg.1816.
- Acetate + ATP <=> Acetylphosphate + ADP in the c0br. ATP:acetate phosphotransferase (EC 2.7.2.1, 2.7.2.15), encoded by fig|6666666.1104739.peg.159.
- Phosphate + Acetyl-CoA <=> CoA + Acetylphosphate in the c0br. acetyl CoA phosphate acetyltransferase (EC 2.3.1.8), encoded by fig|6666666.1104739.peg.158.
- L-Arginine + Taurine <=> Taurocyamine + Ornithine in the c0br. L-arginine:taurine amidinotransferase (EC 2.1.4.1), encoded by fig|6666666.1104739.peg.395.